# Phenylalanine, tyrosine and tryptophan biosynthesis - Virgibacillus sp. MSP4-1
KEGG pathway vim00400
Organism: Virgibacillus sp. MSP4-1 (Prokaryotes > Bacteria > Bacilli > Virgibacillus)
The steps and any description are KEGG's general ones. This genome's genes are matched to them by orthology.
Class: Metabolism > Amino acid metabolism

Shikimate pathway, phosphoenolpyruvate + erythrose-4P => chorismate (module M00022, complete in this genome):
Step 1: Phosphoenolpyruvate + D-Erythrose 4-phosphate => 2-Dehydro-3-deoxy-D-arabino-heptonate 7-phosphate. Phosphoenolpyruvate + D-Erythrose 4-phosphate + H2O <=> 2-Dehydro-3-deoxy-D-arabino-heptonate 7-phosphate + Orthophosphate (R01826, EC 2.5.1.54). Catalysed by 3-deoxy-7-phosphoheptulonate synthase / chorismate mutase: aroF (GWK91_08825).
Step 2: 2-Dehydro-3-deoxy-D-arabino-heptonate 7-phosphate => 3-Dehydroquinate. 2-Dehydro-3-deoxy-D-arabino-heptonate 7-phosphate <=> 3-Dehydroquinate + Orthophosphate (R03083, EC 4.2.3.4). Catalysed by 3-dehydroquinate synthase: GWK91_06310.
Step 3: 3-Dehydroquinate <=> 3-Dehydroshikimate. 3-Dehydroquinate <=> 3-Dehydroshikimate + H2O (R03084, EC 4.2.1.10). Catalysed by 3-dehydroquinate dehydratase II: aroQ (GWK91_07115).
Step 4: 3-Dehydroshikimate <=> Shikimate. Shikimate + NADP+ <=> 3-Dehydroshikimate + NADPH + H+ (R02413, EC 1.1.1.25). Catalysed by shikimate dehydrogenase: aroE (GWK91_07685).
Step 5: Shikimate => Shikimate 3-phosphate. ATP + Shikimate <=> ADP + Shikimate 3-phosphate (R02412, EC 2.7.1.71). Catalysed by shikimate kinase: GWK91_07175.
Step 6: Shikimate 3-phosphate <=> 5-O-(1-Carboxyvinyl)-3-phosphoshikimate. Phosphoenolpyruvate + Shikimate 3-phosphate <=> Orthophosphate + 5-O-(1-Carboxyvinyl)-3-phosphoshikimate (R03460, EC 2.5.1.19). Catalysed by 3-phosphoshikimate 1-carboxyvinyltransferase: aroA (GWK91_06290).
Step 7: 5-O-(1-Carboxyvinyl)-3-phosphoshikimate => Chorismate. 5-O-(1-Carboxyvinyl)-3-phosphoshikimate <=> Chorismate + Orthophosphate (R01714, EC 4.2.3.5). Catalysed by chorismate synthase: aroC (GWK91_06315).

Tryptophan biosynthesis, chorismate => tryptophan (module M00023, complete in this genome):
Step 1: Chorismate => Anthranilate. Chorismate + Ammonia <=> Anthranilate + Pyruvate + H2O (R00985, EC 4.1.3.27). Catalysed by anthranilate synthase component I: trpE (GWK91_16015); anthranilate synthase component II: GWK91_16020. Alternatively: Chorismate + L-Glutamine <=> Anthranilate + Pyruvate + L-Glutamate (R00986, EC 4.1.3.27). Catalysed by anthranilate synthase component I: trpE; anthranilate synthase component II: GWK91_16020.
Step 2: Anthranilate <=> N-(5-Phospho-D-ribosyl)anthranilate. N-(5-Phospho-D-ribosyl)anthranilate + Diphosphate <=> Anthranilate + 5-Phospho-alpha-D-ribose 1-diphosphate (R01073, EC 2.4.2.18). Catalysed by anthranilate phosphoribosyltransferase: trpD (GWK91_16025).
Step 3: N-(5-Phospho-D-ribosyl)anthranilate <=> 1-(2-Carboxyphenylamino)-1-deoxy-D-ribulose 5-phosphate (R03509, EC 5.3.1.24). Catalysed by phosphoribosylanthranilate isomerase: GWK91_16035.
Step 4: 1-(2-Carboxyphenylamino)-1-deoxy-D-ribulose 5-phosphate <=> Indoleglycerol phosphate. 1-(2-Carboxyphenylamino)-1-deoxy-D-ribulose 5-phosphate <=> Indoleglycerol phosphate + CO2 + H2O (R03508, EC 4.1.1.48). Catalysed by indole-3-glycerol phosphate synthase: trpC (GWK91_16030).
Step 5: Indoleglycerol phosphate <=> L-Tryptophan. L-Serine + Indoleglycerol phosphate <=> L-Tryptophan + D-Glyceraldehyde 3-phosphate + H2O (R02722, EC 4.2.1.20). Catalysed by tryptophan synthase alpha chain: GWK91_16045; tryptophan synthase beta chain: trpB (GWK91_16040).

Phenylalanine biosynthesis, chorismate => phenylpyruvate => phenylalanine (module M00024, partly present):
Step 1: Chorismate <=> Prephenate (R01715, EC 5.4.99.5). Catalysed by chorismate mutase: aroH (GWK91_06305); chorismate mutase: GWK91_08025; 3-deoxy-7-phosphoheptulonate synthase / chorismate mutase: aroF.
Step 2: Prephenate => Phenylpyruvate. Prephenate <=> Phenylpyruvate + H2O + CO2 (R01373, EC 4.2.1.51). Catalysed by prephenate dehydratase: pheA (GWK91_08020).
Step 3: Phenylpyruvate <=> L-Phenylalanine. L-Phenylalanine + 2-Oxoglutarate <=> Phenylpyruvate + L-Glutamate (R00694, EC 2.6.1.1, 2.6.1.9). Catalysed by aspartate aminotransferase: GWK91_06165; histidinol-phosphate aminotransferase: GWK91_06300, GWK91_14715.

Tyrosine biosynthesis, chorismate => HPP => tyrosine (module M00025, partly present):
Step 1: Chorismate <=> Prephenate. Reaction R01715 (aroH, GWK91_08025, aroF), as in step 1 of module M00024.
Step 2: Prephenate <=> 3-(4-Hydroxyphenyl)pyruvate. Prephenate + NAD+ <=> 3-(4-Hydroxyphenyl)pyruvate + CO2 + NADH + H+ (R01728, EC 1.3.1.12). Catalysed by prephenate dehydrogenase: GWK91_06295.
Step 3: 3-(4-Hydroxyphenyl)pyruvate <=> L-Tyrosine. L-Tyrosine + 2-Oxoglutarate <=> 3-(4-Hydroxyphenyl)pyruvate + L-Glutamate (R00734, EC 2.6.1.1, 2.6.1.9). Catalysed by aspartate aminotransferase: GWK91_06165; histidinol-phosphate aminotransferase: GWK91_06300, GWK91_14715.

Further reactions:
* L-Arogenate => L-Phenylalanine. L-Arogenate <=> L-Phenylalanine + H2O + CO2 (R00691, EC 4.2.1.51). Catalysed by prephenate dehydratase: pheA.
* Indoleglycerol phosphate <=> Indole. Indoleglycerol phosphate <=> Indole + D-Glyceraldehyde 3-phosphate (R02340, EC 4.2.1.20). Catalysed by tryptophan synthase alpha chain: GWK91_16045; tryptophan synthase beta chain: trpB.
* Indole => L-Tryptophan. L-Serine + Indole <=> L-Tryptophan + H2O (R00674, EC 4.2.1.20). Catalysed by tryptophan synthase alpha chain: GWK91_16045; tryptophan synthase beta chain: trpB.

Modules complete in this genome:
* Shikimate pathway, phosphoenolpyruvate + erythrose-4P => chorismate (M00022)
* Tryptophan biosynthesis, chorismate => tryptophan (M00023)
